Pathway: Chloroalkane and chloroalkene degradation - Pantoea sp. SO10
KEGG pathway pans00625
Organism: Pantoea sp. SO10 (Prokaryotes > Bacteria > Enterobacteria > Pantoea)
Derived from the reference map by orthology, which does not show that the pathway is active here.
Class: Metabolism > Xenobiotics biodegradation and metabolism

Reactions
Formaldehyde => Formate. Formaldehyde + NAD+ + H2O <=> Formate + NADH + H+ (R00604, EC 1.2.1.46). Catalysed by glutathione-independent formaldehyde dehydrogenase: FCN45_08240.
Chloroacetic acid => Glycolate. Chloroacetic acid + H2O <=> Glycolate + Hydrochloric acid (R05287, EC 3.8.1.3). Catalysed by haloacetate dehalogenase: FCN45_22495.
trans-3-Chloro-2-propene-1-ol => trans-3-Chloroallyl aldehyde. trans-3-Chloro-2-propene-1-ol + NAD+ <=> trans-3-Chloroallyl aldehyde + NADH + H+ (R05233, EC 1.1.1.1). Catalysed by S-(hydroxymethyl)glutathione dehydrogenase / alcohol dehydrogenase: FCN45_12880; acetaldehyde dehydrogenase / alcohol dehydrogenase: adhE (FCN45_10555); alcohol dehydrogenase, propanol-preferring: adhP (FCN45_04750).
cis-3-Chloro-2-propene-1-ol => cis-3-Chloroallyl aldehyde. cis-3-Chloro-2-propene-1-ol + NAD+ <=> cis-3-Chloroallyl aldehyde + NADH + H+ (R05234, EC 1.1.1.1). Catalysed by S-(hydroxymethyl)glutathione dehydrogenase / alcohol dehydrogenase: FCN45_12880; acetaldehyde dehydrogenase / alcohol dehydrogenase: adhE; alcohol dehydrogenase, propanol-preferring: adhP.
